Galactose metabolism in Homo sapiens
Subsystem of Generic genome-scale metabolic model of Homo sapiens (QuantitativeBiology/ai-hackathon-humangem), a genome-scale metabolic model of Homo sapiens. It holds 19 reactions and 22 genes.

- ATP + D-tagatose -> ADP + H+ + D-Tagatose 1-Phosphate in the cytosol. Ketohexokinase (D-Tagatose) (EC 2.7.1.3), encoded by KHK. PMID 33715524, 2469615, 19158351. MetaNetX MNXR100938.
- D-Tagatose 1-Phosphate <-> DHAP + glyceraldehyde in the cytosol. D-Tagatose 1-Phosphate D-Glyceraldehyde-3-Phosphate-Lyase (EC 4.1.2.13), encoded by ALDOB. PMID 33715524. MetaNetX MNXR99463.
- D-tagatose-6-phosphate <-> DHAP + glyceraldehyde in the cytosol. fructose-bisphosphate aldolase (D-tagatose-6-phosphate) (EC 4.1.2.13), encoded by ALDOC or ALDOB or ALDOA. PMID 33715524.
- glucose-1-phosphate + H+ + UTP -> PPi + UDP-glucose in the cytosol. UTP:alpha-D-glucose-1-phosphate uridylyltransferase (EC 2.7.7.9), encoded by UGP2. PMID 223665, 4433565, 4436332, 6318818, 6320876, 8612650. Rhea 19889; KEGG R00289; MetaNetX MNXR152165.
- UDP-galactose <-> UDP-glucose in the cytosol. UDP-glucose 4-epimerase (EC 5.1.3.2), encoded by GALE. PMID 191453, 845161. Rhea 22168; KEGG R00291; MetaNetX MNXR152254.
- glucose-1-phosphate + UDP-galactose <-> alpha-D-galactose-1-phosphate + UDP-glucose in the cytosol. UDP-glucose:alpha-D-galactose-1-phosphate uridylyltransferase (EC 2.7.7.12), encoded by GALT. PMID 22461411, 27005423. Rhea 13989; KEGG R00955; MetaNetX MNXR152268.
- alpha-D-galactose-1-phosphate + H+ + UTP -> PPi + UDP-galactose in the cytosol. UTP:alpha-D-galactose-1-phosphate uridylyltransferase (EC 2.7.7.10), encoded by UGP2. PMID 10799308, 12626383, 15862277. Rhea 14209; KEGG R00502; MetaNetX MNXR144933. Minor side activity of UGP2: GALT is about 1000-fold more active toward galactose-1-phosphate in liver (PMID:15862277, mouse), and galactose-1-phosphate inhibits human UGP2 (Ki 0.47 mM, PMID:12626383).
- ATP + galactose -> ADP + alpha-D-galactose-1-phosphate + H+ in the cytosol. galactokinase (galactose) (EC 2.7.1.6), encoded by GALK1 or GALK2. PMID 12694189, 7542884. Rhea 13553; KEGG R01092; MetaNetX MNXR198785.
- H2O + sucrose -> fructose + glucose in the extracellular. sucrose glucohydrolase (EC 3.2.1.10, 3.2.1.20, 3.2.1.48), encoded by SI or GANC or MGAM. PMID 12055199. KEGG R00801; MetaNetX MNXR189862.
- 3-keto-beta-D-galactose + glucose <-> 3-ketolactose + H2O in the extracellular. 3-Ketolactose galactohydrolase (EC 3.2.1.23), encoded by LCT and GLB1L and GLB1 and TMPPE. PMID 3109378. KEGG R04783; MetaNetX MNXR146798, MNXR148977.
- lactose + NAD+ <-> 3-ketolactose + H+ + NADH in the extracellular. Lactose:(acceptor) 3-oxidoreductase (EC 1.1.99.13), no gene assigned. KEGG R01680.
- H2O + lactose -> galactose + glucose in the extracellular. Lactose galactohydrolase (EC 3.2.1.23, 3.2.1.108), encoded by LCT and GLB1L and GLB1 and TMPPE. PMID 6786877. Rhea 10076; KEGG R01100; MetaNetX MNXR205884.
- galactosylglycerol + H2O -> galactose + glycerol in the extracellular. Galactosylglycerol galactohydrolase (EC 3.2.1.22, 3.2.1.23), encoded by GLA or GLB1. PMID 3569296. KEGG R01104; MetaNetX MNXR198556.
- glucose + UDP-galactose -> H+ + lactose + UDP in the Golgi apparatus. UDP-alpha-D-galactose:D-glucose 4-beta-D-galactosyltransferase (EC 2.4.1.22), encoded by B4GALT1 or B4GALT2 or LALBA. Rhea 12404; KEGG R00503; MetaNetX MNXR133781.
- ATP + D-tagatose -> ADP + D-tagatose-6-phosphate + H+ in the cytosol. ATP:D-tagatose 6-phosphotransferase (EC 2.7.1.3), encoded by KHK. PMID 33715524, 246961, 19158351. Rhea 15513; KEGG R02927; MetaNetX MNXR197852.
- H2O + lactose -> galactose + glucose in the lysosome. lactase (lactose) (EC 3.2.1.108), encoded by LCT. KEGG R06114; MetaNetX MNXR205884.
- galactose + H+ + NADPH <-> galactitol + NADP+ in the cytosol. galactitol:NADP+ 1-oxidoreductase (EC 1.1.1.21), encoded by AKR1B1. Rhea 37967; KEGG R01095; MetaNetX MNXR198689.
- galactose -> beta-D-galactose in the nucleus. MAR20033 (EC 5.1.3.3), encoded by GALM. Rhea 28675; KEGG R10619; MetaNetX MNXR198309.
- galactose -> beta-D-galactose in the cytosol. MAR20034 (EC 5.1.3.3), encoded by GALM. Rhea 28675; KEGG R10619; MetaNetX MNXR198309.

Genes: ALDOB, KHK, UGP2, GALE, GALK1, GALK2, GALT, SI, GANC, MGAM, LCT, GLB1L, GLB1, TMPPE, GLA, B4GALT1, B4GALT2, LALBA, ALDOC, ALDOA, AKR1B1, GALM